A KEGG organism pathway
Organism: Haloplanus rallus (Prokaryotes > Archaea > Methanobacteriota > Haloplanus) (part 2 of 5)
Derived from the reference map by orthology, which does not show that the pathway is active here.

## Reaction sequence 19
(3) trans,trans-Farnesyl diphosphate + Isopentenyl diphosphate <=> Geranylgeranyl diphosphate. trans,trans-Farnesyl diphosphate + Isopentenyl diphosphate <=> Diphosphate + Geranylgeranyl diphosphate (R02061, EC 2.5.1.29). Catalysed by geranylgeranyl diphosphate synthase, type I: EI982_04870, EI982_10530.

## Reaction sequence 20
(1) L-Glutamate <=> L-Glutamyl 5-phosphate. ATP + L-Glutamate <=> ADP + L-Glutamyl 5-phosphate (R00239, EC 2.7.2.11). Catalysed by glutamate 5-kinase: proB (EI982_04645).
(2) L-Glutamyl 5-phosphate <=> L-Glutamate 5-semialdehyde. L-Glutamate 5-semialdehyde + Orthophosphate + NADP+ <=> L-Glutamyl 5-phosphate + NADPH + H+ (R03313, EC 1.2.1.41). Catalysed by glutamate-5-semialdehyde dehydrogenase: EI982_04650.
(3) L-Glutamate 5-semialdehyde <=> (S)-1-Pyrroline-5-carboxylate. L-Glutamate 5-semialdehyde <=> (S)-1-Pyrroline-5-carboxylate + H2O (R03314). Non-enzymatic.
(4) (S)-1-Pyrroline-5-carboxylate <=> L-Proline. L-Proline + NADP+ <=> (S)-1-Pyrroline-5-carboxylate + NADPH + H+ (R01251, EC 1.5.1.2). Catalysed by pyrroline-5-carboxylate reductase: proC (EI982_04640).

## Reaction sequence 21
(1) Propanoyl-CoA <=> (S)-Methylmalonyl-CoA. ATP + Propanoyl-CoA + HCO3- <=> ADP + Orthophosphate + (S)-Methylmalonyl-CoA (R01859, EC 6.4.1.3). Catalysed by acetyl-CoA/propionyl-CoA/long-chain acyl-CoA carboxylase, biotin carboxylase, biotin carboxyl carrier protein: EI982_17400; acetyl-CoA/propionyl-CoA carboxylase carboxyl transferase subunit: EI982_01690; acetyl-CoA/propionyl-CoA carboxylase, PccX subunit: EI982_01685.
(2) (S)-Methylmalonyl-CoA <=> (R)-Methylmalonyl-CoA. (R)-Methylmalonyl-CoA <=> (S)-Methylmalonyl-CoA (R02765, EC 5.1.99.1). Catalysed by methylmalonyl-CoA/ethylmalonyl-CoA epimerase: mce (EI982_01440).
(3) (R)-Methylmalonyl-CoA <=> Succinyl-CoA (R00833, EC 5.4.99.2). Catalysed by methylmalonyl-CoA mutase, N-terminal domain: EI982_01400; methylmalonyl-CoA mutase, C-terminal domain: EI982_07225.

## Reaction sequence 22
(1) Pyruvate + Thiamin diphosphate => 2-(alpha-Hydroxyethyl)thiamine diphosphate. Pyruvate + Thiamin diphosphate <=> 2-(alpha-Hydroxyethyl)thiamine diphosphate + CO2 (R00014, EC 1.2.4.1, 2.2.1.6). Catalysed by pyruvate dehydrogenase E1 component subunit alpha: pdhA (EI982_07400); pyruvate dehydrogenase E1 component subunit beta: EI982_11945; acetolactate synthase I/II/III large subunit: ilvB, EI982_10890; acetolactate synthase I/III small subunit: ilvN.
(2) 2-(alpha-Hydroxyethyl)thiamine diphosphate + Enzyme N6-(lipoyl)lysine <=> [Dihydrolipoyllysine-residue acetyltransferase] S-acetyldihydrolipoyllysine + Thiamin diphosphate (R03270, EC 1.2.4.1). Catalysed by pyruvate dehydrogenase E1 component subunit alpha: pdhA; pyruvate dehydrogenase E1 component subunit beta: EI982_11945.
(3) [Dihydrolipoyllysine-residue acetyltransferase] S-acetyldihydrolipoyllysine => Acetyl-CoA + Enzyme N6-(dihydrolipoyl)lysine. Acetyl-CoA + Enzyme N6-(dihydrolipoyl)lysine <=> CoA + [Dihydrolipoyllysine-residue acetyltransferase] S-acetyldihydrolipoyllysine (R02569, EC 2.3.1.12). Catalysed by pyruvate dehydrogenase E2 component (dihydrolipoyllysine-residue acetyltransferase): EI982_11950.
Alternative to steps 1-3: Pyruvate <=> Acetyl-CoA. Pyruvate + CoA + NAD+ <=> Acetyl-CoA + CO2 + NADH + H+ (R00209, EC 1.2.1.104). Catalysed by pyruvate dehydrogenase E1 component subunit alpha: pdhA; pyruvate dehydrogenase E1 component subunit beta: EI982_11945; dihydrolipoyl dehydrogenase: lpdA; pyruvate dehydrogenase E2 component (dihydrolipoyllysine-residue acetyltransferase): EI982_11950. Alternatively: 2 Reduced ferredoxin + Acetyl-CoA + CO2 + 2 H+ <=> 2 Oxidized ferredoxin + Pyruvate + CoA (R01196, EC 1.2.7.1, 1.2.7.11). Catalysed by pyruvate ferredoxin oxidoreductase alpha subunit: EI982_07085; pyruvate ferredoxin oxidoreductase beta subunit: EI982_07080; 2-oxoglutarate/2-oxoacid ferredoxin oxidoreductase subunit alpha: EI982_07510; 2-oxoglutarate/2-oxoacid ferredoxin oxidoreductase subunit beta: EI982_01175, EI982_07515.
(4) Enzyme N6-(dihydrolipoyl)lysine <=> Enzyme N6-(lipoyl)lysine. Reaction R07618 (lpdA), as in step 6 of reaction sequence 1.

## Reaction sequence 23
(1) Carbamoyl phosphate + L-Ornithine <=> L-Citrulline. Carbamoyl phosphate + L-Ornithine <=> Orthophosphate + L-Citrulline (R01398, EC 2.1.3.3). Catalysed by ornithine carbamoyltransferase: argF (EI982_12700).
(2) L-Citrulline + L-Aspartate <=> N-(L-Arginino)succinate. ATP + L-Citrulline + L-Aspartate <=> AMP + Diphosphate + N-(L-Arginino)succinate (R01954, EC 6.3.4.5). Catalysed by argininosuccinate synthase: EI982_12730.
(3) N-(L-Arginino)succinate <=> L-Arginine + Fumarate. N-(L-Arginino)succinate <=> Fumarate + L-Arginine (R01086, EC 4.3.2.1). Catalysed by argininosuccinate lyase: argH (EI982_04740).

## Reaction sequence 24
(1) L-Serine <=> O-Acetyl-L-serine. L-Serine + Acetyl-CoA <=> O-Acetyl-L-serine + CoA (R00586, EC 2.3.1.30). Catalysed by serine O-acetyltransferase: cysE (EI982_04855).
(2) O-Acetyl-L-serine + Hydrogen sulfide <=> L-Cysteine. O-Acetyl-L-serine + Hydrogen sulfide <=> L-Cysteine + Acetate (R00897, EC 2.5.1.47). Catalysed by cysteine synthase: EI982_06325, cysK (EI982_12810).

## Reaction sequence 25
(1) UDP-N-acetyl-alpha-D-glucosamine <=> UDP-N-acetyl-D-mannosamine (R00420, EC 5.1.3.14). Catalysed by UDP-N-acetylglucosamine 2-epimerase (non-hydrolysing): EI982_08400.
(2) UDP-N-acetyl-D-mannosamine <=> UDP-N-acetyl-D-mannosaminouronate. UDP-N-acetyl-D-mannosamine + 2 NAD+ + H2O <=> UDP-N-acetyl-D-mannosaminouronate + 2 NADH + 2 H+ (R03317, EC 1.1.1.336). Catalysed by UDP-N-acetyl-D-mannosaminuronic acid dehydrogenase: EI982_08410.

## Reaction sequence 26 (genes listed for only part of it)
(1) Acetyl-CoA <=> Pyruvate. Reaction R01196 (EI982_07085, EI982_07080, EI982_07510, EI982_01175, EI982_07515), as in the alternative to steps 1-3 of reaction sequence 22.
(2) Pyruvate <=> Phosphoenolpyruvate. ATP + Pyruvate + H2O <=> AMP + Phosphoenolpyruvate + Orthophosphate (R00199, EC 2.7.9.2). Catalysed by pyruvate, water dikinase: EI982_09290, EI982_12360.
(3) Phosphoenolpyruvate <=> Oxaloacetate. Orthophosphate + Oxaloacetate <=> H2O + Phosphoenolpyruvate + CO2 (R00345, EC 4.1.1.31). Catalysed by phosphoenolpyruvate carboxylase: EI982_14005.
(4) Oxaloacetate <=> (S)-Malate. Reaction R00342 (EI982_12130), as in step 10 of reaction sequence 1.
(5) (S)-Malate <=> Fumarate. Reaction R01082 (EI982_05210, EI982_05405), as in step 9 of reaction sequence 1.
(6) Fumarate <=> Succinate. Reaction R02164 (EI982_05085, EI982_16010, EI982_16015, sdhC, EI982_16020), as in step 8 of reaction sequence 1.
(7) Succinate <=> Succinyl-CoA. Reaction R00405 (sucD, EI982_01725), as in step 7 of reaction sequence 1.
(8) Succinyl-CoA <=> 2-Oxoglutarate. Reaction R01197 (EI982_07510, EI982_01175, EI982_07515), as in the alternative to steps 4-5 of reaction sequence 1.
(9) 2-Oxoglutarate <=> Isocitrate. Reaction R00267 (icd), as in step 3 of reaction sequence 1.
(10) Isocitrate <=> cis-Aconitate. Reaction R01900 (EI982_10955), as in step 2 of reaction sequence 1.
(11) cis-Aconitate <=> Citrate. Reaction R01325 (EI982_10955), as in step 2 of reaction sequence 1.
(12) Citrate <=> (3S)-Citryl-CoA. Reaction R01322. No gene is listed for this step.
(13) (3S)-Citryl-CoA <=> Oxaloacetate + Acetyl-CoA. Reaction R00354. No gene is listed for this step.

## Reaction sequence 27 (genes listed for only part of it)
(1) Uroporphyrinogen III <=> Precorrin 2. 2 S-Adenosyl-L-methionine + Uroporphyrinogen III <=> 2 S-Adenosyl-L-homocysteine + Precorrin 2 (R03194, EC 2.1.1.107). Catalysed by uroporphyrin-III C-methyltransferase: cobA (EI982_05840), cobA (EI982_12295), cobA (EI982_12735).
(2) Precorrin 2 <=> Sirohydrochlorin. Precorrin 2 + NAD+ <=> Sirohydrochlorin + NADH + H+ (R03947, EC 1.3.1.76). Catalysed by precorrin-2 dehydrogenase: EI982_12280.
(3) Sirohydrochlorin <=> Cobalt-sirohydrochlorin. Sirohydrochlorin + Cobalt ion <=> Cobalt-sirohydrochlorin + 2 H+ (R05807, EC 4.99.1.3). Catalysed by sirohydrochlorin cobaltochelatase: EI982_05795, EI982_12445.
(4) Cobalt-sirohydrochlorin <=> Cobalt-factor III. Cobalt-sirohydrochlorin + S-Adenosyl-L-methionine <=> Cobalt-factor III + S-Adenosyl-L-homocysteine (R05808, EC 2.1.1.151). Catalysed by precorrin-2/cobalt-factor-2 C20-methyltransferase: EI982_05830.
(5) Cobalt-factor III <=> Cobalt-precorrin 4. S-Adenosyl-L-methionine + Cobalt-factor III + Reduced acceptor <=> S-Adenosyl-L-homocysteine + Cobalt-precorrin 4 + Acceptor (R11580, EC 2.1.1.272). Catalysed by precorrin-3B C17-methyltransferase / cobalt-factor III methyltransferase: cobJ (EI982_05810), EI982_05815.
(6) Cobalt-precorrin 4 <=> Cobalt-precorrin 5A. Cobalt-precorrin 4 + S-Adenosyl-L-methionine <=> Cobalt-precorrin 5A + S-Adenosyl-L-homocysteine (R05810, EC 2.1.1.271). Catalysed by precorrin-4/cobalt-precorrin-4 C11-methyltransferase: EI982_05825.
(7) Cobalt-precorrin 5A <=> Cobalt-precorrin 5B. Cobalt-precorrin 5A + H2O <=> Cobalt-precorrin 5B + Acetaldehyde (R07772, EC 3.7.1.12). Catalysed by cobalt-precorrin 5A hydrolase: cbiG (EI982_05820).
(8) Cobalt-precorrin 5B <=> Cobalt-precorrin 6. Reaction R07773. No gene is listed for this step.
(9) Cobalt-precorrin 6 <=> Cobalt-dihydro-precorrin 6. Reaction R05812. No gene is listed for this step.
(10) Cobalt-dihydro-precorrin 6 <=> Cobalt-precorrin 7. Cobalt-dihydro-precorrin 6 + S-Adenosyl-L-methionine <=> Cobalt-precorrin 7 + S-Adenosyl-L-homocysteine + CO2 (R07774, EC 2.1.1.196). Catalysed by cobalt-precorrin-6B (C15)-methyltransferase: cbiT (EI982_05835).
(11) Cobalt-precorrin 7 <=> Cobalt-precorrin 8. Cobalt-precorrin 7 + S-Adenosyl-L-methionine <=> Cobalt-precorrin 8 + S-Adenosyl-L-homocysteine (R07775, EC 2.1.1.289). Catalysed by cobalt-precorrin-7 (C5)-methyltransferase: EI982_05765.
(12) Cobalt-precorrin 8 <=> Cobyrinate (R05814, EC 5.4.99.60). Catalysed by precorrin-8X/cobalt-precorrin-8 methylmutase: EI982_05770.
(13) Cobyrinate <=> Cob(II)yrinate a,c diamide. Cobyrinate + 2 L-Glutamine + 2 ATP + 2 H2O <=> Cob(II)yrinate a,c diamide + 2 L-Glutamate + 2 ADP + 2 Orthophosphate (R05815, EC 6.3.5.11). Catalysed by cobyrinic acid a,c-diamide synthase: EI982_05760.

## Reaction sequence 28 (genes listed for only part of it)
(1) 5-Phospho-alpha-D-ribose 1-diphosphate <=> 1-(5-Phospho-D-ribosyl)-ATP. 1-(5-Phospho-D-ribosyl)-ATP + Diphosphate <=> ATP + 5-Phospho-alpha-D-ribose 1-diphosphate (R01071, EC 2.4.2.17). Catalysed by ATP phosphoribosyltransferase: EI982_13780.
(2) 1-(5-Phospho-D-ribosyl)-ATP <=> Phosphoribosyl-AMP. 1-(5-Phospho-D-ribosyl)-ATP + H2O <=> Phosphoribosyl-AMP + Diphosphate (R04035, EC 3.6.1.31). Catalysed by phosphoribosyl-ATP pyrophosphohydrolase: hisE (EI982_10210).
(3) Phosphoribosyl-AMP <=> 5-(5-Phospho-D-ribosylaminoformimino)-1-(5-phosphoribosyl)-imidazole-4-carboxamide. Phosphoribosyl-AMP + H2O <=> 5-(5-Phospho-D-ribosylaminoformimino)-1-(5-phosphoribosyl)-imidazole-4-carboxamide (R04037, EC 3.5.4.19). Catalysed by phosphoribosyl-AMP cyclohydrolase: hisI (EI982_11990).
(4) 5-(5-Phospho-D-ribosylaminoformimino)-1-(5-phosphoribosyl)-imidazole-4-carboxamide <=> N-(5'-Phospho-D-1'-ribulosylformimino)-5-amino-1-(5''-phospho-D-ribosyl)-4-imidazolecarboxamide (R04640, EC 5.3.1.16). Catalysed by phosphoribosylformimino-5-aminoimidazole carboxamide ribotide isomerase: EI982_12005.
(5) N-(5'-Phospho-D-1'-ribulosylformimino)-5-amino-1-(5''-phospho-D-ribosyl)-4-imidazolecarboxamide <=> D-erythro-1-(Imidazol-4-yl)glycerol 3-phosphate. N-(5'-Phospho-D-1'-ribulosylformimino)-5-amino-1-(5''-phospho-D-ribosyl)-4-imidazolecarboxamide + L-Glutamine <=> D-erythro-1-(Imidazol-4-yl)glycerol 3-phosphate + 1-(5'-Phosphoribosyl)-5-amino-4-imidazolecarboxamide + L-Glutamate (R04558, EC 4.3.2.10). Catalysed by imidazole glycerol-phosphate synthase subunit HisF: hisF (EI982_04290); imidazole glycerol-phosphate synthase subunit HisH: hisH (EI982_09175).
(6) D-erythro-1-(Imidazol-4-yl)glycerol 3-phosphate <=> 3-(Imidazol-4-yl)-2-oxopropyl phosphate. D-erythro-1-(Imidazol-4-yl)glycerol 3-phosphate <=> 3-(Imidazol-4-yl)-2-oxopropyl phosphate + H2O (R03457, EC 4.2.1.19). Catalysed by imidazoleglycerol-phosphate dehydratase: hisB (EI982_12010).
(7) 3-(Imidazol-4-yl)-2-oxopropyl phosphate <=> L-Histidinol phosphate. L-Histidinol phosphate + 2-Oxoglutarate <=> 3-(Imidazol-4-yl)-2-oxopropyl phosphate + L-Glutamate (R03243, EC 2.6.1.9). Catalysed by histidinol-phosphate aminotransferase: EI982_07035.
(8) L-Histidinol phosphate <=> L-Histidinol. Reaction R03013. No gene is listed for this step.
(9) L-Histidinol <=> L-Histidinal. L-Histidinol + NAD+ <=> L-Histidinal + NADH + H+ (R03012, EC 1.1.1.23). Catalysed by histidinol dehydrogenase: hisD (EI982_04905).
(10) L-Histidinal <=> L-Histidine. L-Histidinal + H2O + NAD+ <=> L-Histidine + NADH + H+ (R01163, EC 1.1.1.23). Catalysed by histidinol dehydrogenase: hisD.

## Reaction sequence 29 (genes listed for only part of it)
(1) alpha-D-Glucose <=> alpha-D-Glucose 6-phosphate. Reaction R01786 or R02189 or R09085. No gene is listed for this step.
(2) alpha-D-Glucose 6-phosphate <=> D-Fructose 6-phosphate (R13199, EC 5.3.1.9). Catalysed by glucose-6-phosphate isomerase: EI982_10380.
(3) D-Fructose 6-phosphate <=> D-Fructose 1,6-bisphosphate. Reaction R00756 or R05805. No gene is listed for this step.
(4) D-Fructose 1,6-bisphosphate <=> Glycerone phosphate + D-Glyceraldehyde 3-phosphate (R01068, EC 4.1.2.13). Catalysed by fructose-bisphosphate aldolase, class I: EI982_02900, EI982_03915; fructose-bisphosphate aldolase / 2-amino-3,7-dideoxy-D-threo-hept-6-ulosonate synthase: EI982_07830.
(5) Glycerone phosphate <=> D-Glyceraldehyde 3-phosphate. Reaction R01015 (tpiA), as in step 1 of reaction sequence 5.
(6) D-Glyceraldehyde 3-phosphate <=> 3-Phospho-D-glyceroyl phosphate. Reaction R01061 (EI982_12355, EI982_14035), as in step 2 of reaction sequence 5. Alternatively: Reaction R01063 (EI982_12355, EI982_14035), as in step 2 of reaction sequence 5.
(7) 3-Phospho-D-glyceroyl phosphate <=> 3-Phospho-D-glycerate. Reaction R01512 (EI982_14025), as in step 3 of reaction sequence 5.
(8) 3-Phospho-D-glycerate <=> 2-Phospho-D-glycerate. Reaction R01518 (EI982_16135, EI982_13000), as in step 4 of reaction sequence 5.
(9) 2-Phospho-D-glycerate <=> Phosphoenolpyruvate. Reaction R00658 (EI982_01885, EI982_09370, EI982_12980), as in step 5 of reaction sequence 5.
(10) Phosphoenolpyruvate <=> Pyruvate. Reaction R00200 (pyk), as in step 6 of reaction sequence 5.

## Reaction sequence 30 (genes listed for only part of it)
(1) L-Aspartate <=> 4-Phospho-L-aspartate. Reaction R00480 (EI982_12500), as in step 1 of reaction sequence 9.
(2) 4-Phospho-L-aspartate <=> L-Aspartate 4-semialdehyde. Reaction R02291 (asd), as in step 2 of reaction sequence 9.
(3) L-Aspartate 4-semialdehyde <=> (2S,4S)-4-Hydroxy-2,3,4,5-tetrahydrodipicolinate. L-Aspartate 4-semialdehyde + Pyruvate <=> (2S,4S)-4-Hydroxy-2,3,4,5-tetrahydrodipicolinate + H2O (R10147, EC 4.3.3.7). Catalysed by 4-hydroxy-tetrahydrodipicolinate synthase: EI982_04265, EI982_15545.
(4) (2S,4S)-4-Hydroxy-2,3,4,5-tetrahydrodipicolinate <=> 2,3,4,5-Tetrahydrodipicolinate. 2,3,4,5-Tetrahydrodipicolinate + NAD+ + H2O <=> (2S,4S)-4-Hydroxy-2,3,4,5-tetrahydrodipicolinate + NADH + H+ (R04198, EC 1.17.1.8). Catalysed by 4-hydroxy-tetrahydrodipicolinate reductase: dapB (EI982_04260). Alternatively: 2,3,4,5-Tetrahydrodipicolinate + NADP+ + H2O <=> (2S,4S)-4-Hydroxy-2,3,4,5-tetrahydrodipicolinate + NADPH + H+ (R04199, EC 1.17.1.8). Catalysed by 4-hydroxy-tetrahydrodipicolinate reductase: dapB.
(5) 2,3,4,5-Tetrahydrodipicolinate <=> N-Succinyl-2-L-amino-6-oxoheptanedioate. Succinyl-CoA + 2,3,4,5-Tetrahydrodipicolinate + H2O <=> CoA + N-Succinyl-2-L-amino-6-oxoheptanedioate (R04365, EC 2.3.1.117). Catalysed by 2,3,4,5-tetrahydropyridine-2,6-dicarboxylate N-succinyltransferase: EI982_04255.
(6) N-Succinyl-2-L-amino-6-oxoheptanedioate <=> N-Succinyl-LL-2,6-diaminoheptanedioate. Reaction R04475. No gene is listed for this step.
(7) N-Succinyl-LL-2,6-diaminoheptanedioate <=> LL-2,6-Diaminoheptanedioate. N-Succinyl-LL-2,6-diaminoheptanedioate + H2O <=> Succinate + LL-2,6-Diaminoheptanedioate (R02734, EC 3.5.1.18). Catalysed by succinyl-diaminopimelate desuccinylase: EI982_03145, EI982_04085, EI982_04240, EI982_05290, EI982_10015, EI982_10020.
(8) LL-2,6-Diaminoheptanedioate <=> meso-2,6-Diaminoheptanedioate (R02735, EC 5.1.1.7). Catalysed by diaminopimelate epimerase: dapF (EI982_04245).
(9) meso-2,6-Diaminoheptanedioate <=> L-Lysine. meso-2,6-Diaminoheptanedioate <=> L-Lysine + CO2 (R00451, EC 4.1.1.20). Catalysed by diaminopimelate decarboxylase: lysA (EI982_04250).

## Reaction sequence 31 (genes listed for only part of it)
(1) L-Glutamate <=> L-Glutamyl-tRNA(Glu). tRNA(Glu) + L-Glutamate + ATP <=> L-Glutamyl-tRNA(Glu) + Diphosphate + AMP (R05578, EC 6.1.1.17). Catalysed by glutamyl-tRNA synthetase: EI982_06090.
(2) L-Glutamyl-tRNA(Glu) <=> (S)-4-Amino-5-oxopentanoate. L-Glutamyl-tRNA(Glu) + NADPH + H+ <=> (S)-4-Amino-5-oxopentanoate + tRNA(Glu) + NADP+ (R04109, EC 1.2.1.70). Catalysed by glutamyl-tRNA reductase: EI982_15160.
(3) (S)-4-Amino-5-oxopentanoate <=> 5-Aminolevulinate. 5-Aminolevulinate <=> (S)-4-Amino-5-oxopentanoate (R02272, EC 5.4.3.8). Catalysed by glutamate-1-semialdehyde 2,1-aminomutase: EI982_05140, EI982_12655, EI982_12845.
(4) 5-Aminolevulinate <=> Porphobilinogen. 2 5-Aminolevulinate <=> Porphobilinogen + 2 H2O (R00036, EC 4.2.1.24). Catalysed by porphobilinogen synthase: hemB (EI982_12855).
(5) Porphobilinogen <=> Hydroxymethylbilane. 4 Porphobilinogen + H2O <=> Hydroxymethylbilane + 4 Ammonia (R00084, EC 2.5.1.61). Catalysed by hydroxymethylbilane synthase: EI982_12825.
(6) Hydroxymethylbilane <=> Uroporphyrinogen III. Hydroxymethylbilane <=> Uroporphyrinogen III + H2O (R03165, EC 4.2.1.75). Catalysed by uroporphyrinogen-III synthase: EI982_12820.
(7) Uroporphyrinogen III <=> Coproporphyrinogen III. Uroporphyrinogen III <=> Coproporphyrinogen III + 4 CO2 (R03197, EC 4.1.1.37). Catalysed by uroporphyrinogen decarboxylase: hemE (EI982_11440).
(8) Coproporphyrinogen III <=> Protoporphyrinogen IX. Reaction R03220 or R06895. No gene is listed for this step.
(9) Protoporphyrinogen IX <=> Protoporphyrin. Protoporphyrinogen IX + 3 Oxygen <=> Protoporphyrin + 3 Hydrogen peroxide (R03222, EC 1.3.3.4). Catalysed by protoporphyrinogen/coproporphyrinogen III oxidase: hemG (EI982_11445).
(10) Protoporphyrin <=> Heme. Protoporphyrin + Fe2+ <=> Heme + 2 H+ (R00310, EC 4.98.1.1). Catalysed by protoporphyrin/coproporphyrin ferrochelatase: hemH (EI982_11450).

## Reaction sequence 32
(1) L-Glutamyl-tRNA(Glu) <=> (S)-4-Amino-5-oxopentanoate. Reaction R04109 (EI982_15160), as in step 2 of reaction sequence 31.
(2) (S)-4-Amino-5-oxopentanoate <=> 5-Aminolevulinate. Reaction R02272 (EI982_05140, EI982_12655, EI982_12845), as in step 3 of reaction sequence 31.
(3) 5-Aminolevulinate <=> Porphobilinogen. Reaction R00036 (hemB), as in step 4 of reaction sequence 31.
(4) Porphobilinogen <=> Hydroxymethylbilane. Reaction R00084 (EI982_12825), as in step 5 of reaction sequence 31.
(5) Hydroxymethylbilane <=> Uroporphyrinogen III. Reaction R03165 (EI982_12820), as in step 6 of reaction sequence 31.
(6) Uroporphyrinogen III <=> Coproporphyrinogen III. Reaction R03197 (hemE), as in step 7 of reaction sequence 31.
(7) Coproporphyrinogen III <=> Coproporphyrin III. Coproporphyrinogen III + 3 Oxygen <=> Coproporphyrin III + 3 Hydrogen peroxide (R04178, EC 1.3.3.15). Catalysed by protoporphyrinogen/coproporphyrinogen III oxidase: hemG.
(8) Coproporphyrin III <=> Fe-coproporphyrin III. Fe-coproporphyrin III + 2 H+ <=> Coproporphyrin III + Fe2+ (R11329, EC 4.99.1.9). Catalysed by protoporphyrin/coproporphyrin ferrochelatase: hemH.
(9) Fe-coproporphyrin III <=> Heme. Fe-coproporphyrin III + 2 Hydrogen peroxide <=> Heme + 2 CO2 + 4 H2O (R11522, EC 1.3.98.5). Catalysed by hydrogen peroxide-dependent heme synthase: EI982_11655.

## Reaction sequence 33
(1) ADP <=> dADP. dADP + Thioredoxin disulfide + H2O <=> Thioredoxin + ADP (R02017, EC 1.17.4.1). Catalysed by ribonucleoside-diphosphate reductase alpha chain: EI982_16625.
(2) dADP <=> dATP. ATP + dADP <=> ADP + dATP (R01137, EC 2.7.4.6). Catalysed by nucleoside-diphosphate kinase: EI982_06155.
(3) New starting compound: GDP <=> dGDP. dGDP + Thioredoxin disulfide + H2O <=> GDP + Thioredoxin (R02019, EC 1.17.4.1). Catalysed by ribonucleoside-diphosphate reductase alpha chain: EI982_16625.
(4) dGDP <=> dGTP. ATP + dGDP <=> ADP + dGTP (R01857, EC 2.7.4.6). Catalysed by nucleoside-diphosphate kinase: EI982_06155.
(5) New starting compound: CDP <=> dCDP. dCDP + Thioredoxin disulfide + H2O <=> Thioredoxin + CDP (R02024, EC 1.17.4.1). Catalysed by ribonucleoside-diphosphate reductase alpha chain: EI982_16625.
(6) dCDP <=> dCTP. ATP + dCDP <=> ADP + dCTP (R02326, EC 2.7.4.6). Catalysed by nucleoside-diphosphate kinase: EI982_06155.
(7) New starting compound: UDP <=> dUDP. dUDP + Thioredoxin disulfide + H2O <=> Thioredoxin + UDP (R02018, EC 1.17.4.1). Catalysed by ribonucleoside-diphosphate reductase alpha chain: EI982_16625.
(8) dUDP <=> dUTP. ATP + dUDP <=> ADP + dUTP (R02331, EC 2.7.4.6). Catalysed by nucleoside-diphosphate kinase: EI982_06155.

## Reaction sequence 34 (genes listed for only part of it)
(1) L-Aspartate <=> 4-Phospho-L-aspartate. Reaction R00480 (EI982_12500), as in step 1 of reaction sequence 9.
(2) 4-Phospho-L-aspartate <=> L-Aspartate 4-semialdehyde. Reaction R02291 (asd), as in step 2 of reaction sequence 9.
(3) L-Aspartate 4-semialdehyde <=> L-Homoserine. Reaction R01773 (EI982_14220), as in step 3 of reaction sequence 9. Alternatively: Reaction R01775 (EI982_14220), as in step 3 of reaction sequence 9.
(4) L-Homoserine <=> O-Succinyl-L-homoserine. Succinyl-CoA + L-Homoserine <=> CoA + O-Succinyl-L-homoserine (R01777, EC 2.3.1.46). Catalysed by homoserine O-acetyltransferase/O-succinyltransferase: metX (EI982_12170).
(5) O-Succinyl-L-homoserine <=> L-Cystathionine. Reaction R03260. No gene is listed for this step.
(6) From the product of step 3: L-Homoserine <=> O-Phospho-L-homoserine. Reaction R01771 (EI982_15140), as in step 4 of reaction sequence 9.
(7) O-Phospho-L-homoserine <=> L-Cystathionine. Reaction R13363. No gene is listed for this step.
(8) L-Cystathionine <=> L-Homocysteine. Reaction R01286. No gene is listed for this step.
(9) L-Homocysteine <=> L-Methionine. 5-Methyltetrahydropteroyltri-L-glutamate + L-Homocysteine <=> Tetrahydropteroyltri-L-glutamate + L-Methionine (R04405, EC 2.1.1.14). Catalysed by 5-methyltetrahydropteroyltriglutamate--homocysteine methyltransferase: EI982_06205, EI982_06210, EI982_15850.

## Reaction sequence 35 (genes listed for only part of it)
(1) Uroporphyrinogen III <=> Precorrin 2. Reaction R03194 (cobA), as in step 1 of reaction sequence 27.
(2) Precorrin 2 <=> Precorrin 3A. S-Adenosyl-L-methionine + Precorrin 2 <=> S-Adenosyl-L-homocysteine + Precorrin 3A + H+ (R03948, EC 2.1.1.130). Catalysed by precorrin-2/cobalt-factor-2 C20-methyltransferase: EI982_05830.
(3) Precorrin 3A <=> Precorrin 3B. Reaction R05217. No gene is listed for this step.
(4) Precorrin 3B <=> Precorrin 4. S-Adenosyl-L-methionine + Precorrin 3B <=> S-Adenosyl-L-homocysteine + Precorrin 4 (R05180, EC 2.1.1.131). Catalysed by precorrin-3B C17-methyltransferase / cobalt-factor III methyltransferase: cobJ, EI982_05815.
(5) Precorrin 4 <=> Precorrin 5. S-Adenosyl-L-methionine + Precorrin 4 <=> S-Adenosyl-L-homocysteine + Precorrin 5 (R05181, EC 2.1.1.133). Catalysed by precorrin-4/cobalt-precorrin-4 C11-methyltransferase: EI982_05825.
(6) Precorrin 5 <=> Precorrin 6X. Reaction R05219. No gene is listed for this step.
(7) Precorrin 6X <=> Precorrin 6Y. Reaction R05150. No gene is listed for this step.
(8) Precorrin 6Y <=> Precorrin 8X. Reaction R05149. No gene is listed for this step.
(9) Precorrin 8X <=> Hydrogenobyrinate (R05177, EC 5.4.99.61). Catalysed by precorrin-8X/cobalt-precorrin-8 methylmutase: EI982_05770.
(10) Hydrogenobyrinate <=> Hydrogenobyrinate a,c diamide. Hydrogenobyrinate + 2 L-Glutamine + 2 ATP + 2 H2O <=> Hydrogenobyrinate a,c diamide + 2 Orthophosphate + 2 L-Glutamate + 2 ADP (R05224, EC 6.3.5.9). Catalysed by cobyrinic acid a,c-diamide synthase: EI982_05760.
(11) Hydrogenobyrinate a,c diamide <=> Cob(II)yrinate a,c diamide. Hydrogenobyrinate a,c diamide + Cobalt ion + ATP + H2O <=> Cob(II)yrinate a,c diamide + Orthophosphate + ADP + H+ (R05227, EC 6.6.1.2). Catalysed by cobaltochelatase CobN: cobN (EI982_05775).

## Reaction sequence 36 (genes listed for only part of it)
(1) Glycine <=> L-Serine. Reaction R00945 (EI982_11970, EI982_16550), as in step 1 of reaction sequence 16.
(2) L-Serine <=> Hydroxypyruvate. L-Serine + Glyoxylate <=> Hydroxypyruvate + Glycine (R00588, EC 2.6.1.45). Catalysed by alanine-glyoxylate transaminase / serine-glyoxylate transaminase / serine-pyruvate transaminase: EI982_06955.
(3) Hydroxypyruvate <=> D-Glycerate. Reaction R01388. No gene is listed for this step.
(4) D-Glycerate <=> 2-Phospho-D-glycerate. D-Glycerate + ATP <=> 2-Phospho-D-glycerate + ADP (R08572, EC 2.7.1.165). Catalysed by glycerate 2-kinase: EI982_12985, EI982_18160.
(5) 2-Phospho-D-glycerate <=> Phosphoenolpyruvate. Reaction R00658 (EI982_01885, EI982_09370, EI982_12980), as in step 5 of reaction sequence 5.
(6) Phosphoenolpyruvate <=> Oxaloacetate. Reaction R00345 (EI982_14005), as in step 3 of reaction sequence 26.
(7) Oxaloacetate <=> (S)-Malate. Reaction R00342 (EI982_12130), as in step 10 of reaction sequence 1.
(8) (S)-Malate <=> L-Malyl-CoA. Reaction R01256. No gene is listed for this step.
(9) L-Malyl-CoA <=> Glyoxylate. Reaction R00473. No gene is listed for this step.
(10) Glyoxylate <=> Glycine. Reaction R00588 (EI982_06955), as in step 2 of reaction sequence 36.

## Reaction sequence 37 (genes listed for only part of it)
(1) Cob(II)yrinate a,c diamide <=> Adenosyl cobyrinate a,c diamide. 2 ATP + 2 Cob(II)yrinate a,c diamide + [Reduced NADPH---hemoprotein reductase] <=> 2 Triphosphate + 2 Adenosyl cobyrinate a,c diamide + [Oxidized NADPH---hemoprotein reductase] (R12184, EC 2.5.1.17). Catalysed by cob(I)alamin adenosyltransferase: EI982_17255; cob(I)alamin adenosyltransferase: EI982_09785.
(2) Adenosyl cobyrinate a,c diamide <=> Adenosyl cobyrinate hexaamide. Adenosyl cobyrinate a,c diamide + 4 L-Glutamine + 4 ATP + 4 H2O <=> Adenosyl cobyrinate hexaamide + 4 L-Glutamate + 4 Orthophosphate + 4 ADP (R05225, EC 6.3.5.10). Catalysed by adenosylcobyric acid synthase: EI982_09795.
(3) Adenosyl cobyrinate hexaamide <=> Adenosyl cobinamide. ATP + Adenosyl cobyrinate hexaamide + (R)-1-Aminopropan-2-ol <=> ADP + Orthophosphate + Adenosyl cobinamide (R07302, EC 6.3.1.10). Catalysed by adenosylcobinamide-phosphate synthase: EI982_09755.
(4) Adenosyl cobinamide <=> Adenosyl cobinamide phosphate. Reaction R05221 or R06558. No gene is listed for this step.
Alternative to steps 3-4: Adenosyl cobyrinate hexaamide <=> Adenosyl cobinamide phosphate. Adenosyl cobyrinate hexaamide + D-1-Aminopropan-2-ol O-phosphate + ATP <=> Adenosyl cobinamide phosphate + ADP + Orthophosphate (R06529, EC 6.3.1.10). Catalysed by adenosylcobinamide-phosphate synthase: EI982_09755.
(5) Adenosyl cobinamide phosphate <=> Adenosine-GDP-cobinamide. Adenosyl cobinamide phosphate + GTP <=> Adenosine-GDP-cobinamide + Diphosphate (R05222, EC 2.7.7.62). Catalysed by adenosylcobinamide-phosphate guanylyltransferase: EI982_09765.
(6) New starting compound: Dimethylbenzimidazole <=> N1-(5-Phospho-alpha-D-ribosyl)-5,6-dimethylbenzimidazole. Reaction R04148. No gene is listed for this step.
(7) N1-(5-Phospho-alpha-D-ribosyl)-5,6-dimethylbenzimidazole <=> alpha-Ribazole. Reaction R04594. No gene is listed for this step.
(8) Adenosine-GDP-cobinamide + alpha-Ribazole <=> Cobamide coenzyme. Cobamide coenzyme + GMP <=> Adenosine-GDP-cobinamide + alpha-Ribazole (R05223, EC 2.7.8.26). Catalysed by adenosylcobinamide-GDP ribazoletransferase: cobS (EI982_09760).

## Reaction sequence 38
(1) UDP <=> dUDP. Reaction R02018 (EI982_16625), as in step 7 of reaction sequence 33.
(2) dUDP <=> dUTP. Reaction R02331 (EI982_06155), as in step 8 of reaction sequence 33.
(3) dUTP <=> dUMP. dUTP + H2O <=> dUMP + Diphosphate (R02100, EC 3.6.1.23). Catalysed by dUTP diphosphatase: EI982_10960.
(4) dUMP <=> dTMP. 5,10-Methylenetetrahydrofolate + dUMP + NADPH + H+ <=> Tetrahydrofolate + dTMP + NADP+ (R06613, EC 2.1.1.148). Catalysed by thymidylate synthase (FAD): thyX (EI982_17335).
(5) dTMP <=> dTDP. ATP + dTMP <=> ADP + dTDP (R02094, EC 2.7.4.9). Catalysed by dTMP kinase: EI982_15485.
(6) dTDP <=> dTTP. ATP + dTDP <=> ADP + dTTP (R02093, EC 2.7.4.6). Catalysed by nucleoside-diphosphate kinase: EI982_06155.

## Reaction sequence 39 (genes listed for only part of it)
(1) Oxaloacetate + Propanoyl-CoA <=> 2-Methylcitrate. 2-Methylcitrate + CoA <=> Propanoyl-CoA + Oxaloacetate + H2O (R00931, EC 2.3.3.5). Catalysed by 2-methylcitrate synthase: EI982_09250.
(2) 2-Methylcitrate <=> 2-Methyl-trans-aconitate. Reaction R11263. No gene is listed for this step.
(3) 2-Methyl-trans-aconitate <=> (Z)-But-2-ene-1,2,3-tricarboxylate. Reaction R11264. No gene is listed for this step.
(4) (Z)-But-2-ene-1,2,3-tricarboxylate <=> (2S,3R)-3-Hydroxybutane-1,2,3-tricarboxylate. (2S,3R)-3-Hydroxybutane-1,2,3-tricarboxylate <=> (Z)-But-2-ene-1,2,3-tricarboxylate + H2O (R04425, EC 4.2.1.99). Catalysed by aconitate hydratase A / 2-methylisocitrate dehydratase: EI982_10955.
(5) (2S,3R)-3-Hydroxybutane-1,2,3-tricarboxylate <=> Succinate. (2S,3R)-3-Hydroxybutane-1,2,3-tricarboxylate <=> Pyruvate + Succinate (R00409, EC 4.1.3.30). Catalysed by isocitrate/methylisocitrate lyase: EI982_10700.
(6) Succinate <=> Fumarate. Reaction R02164 (EI982_05085, EI982_16010, EI982_16015, sdhC, EI982_16020), as in step 8 of reaction sequence 1.
(7) Fumarate <=> (S)-Malate. Reaction R01082 (EI982_05210, EI982_05405), as in step 9 of reaction sequence 1.
(8) (S)-Malate <=> Oxaloacetate. Reaction R00342 (EI982_12130), as in step 10 of reaction sequence 1.

## Reaction sequence 40 (genes listed for only part of it)
(1) Phosphoenolpyruvate + D-Erythrose 4-phosphate <=> 2-Dehydro-3-deoxy-D-arabino-heptonate 7-phosphate. Reaction R01826. No gene is listed for this step.
(2) 2-Dehydro-3-deoxy-D-arabino-heptonate 7-phosphate <=> 3-Dehydroquinate. Reaction R03083. No gene is listed for this step.
(3) 3-Dehydroquinate <=> 3-Dehydroshikimate. 3-Dehydroquinate <=> 3-Dehydroshikimate + H2O (R03084, EC 4.2.1.10). Catalysed by 3-dehydroquinate dehydratase I: EI982_07895.

Name of this pathway: Metabolic pathways - Haloplanus rallus
KEGG pathway hra01100
